AGORA2 Pseudomonas putida KT2440: Inositol phosphate metabolism
Organism: Pseudomonas putida KT2440
3 reactions and 1 gene.
Reactions are grouped by the subsystem they have in other AGORA2 strains.

- H2O + 1D-myo-inositol 1-phosphate(2-) => myo-inositol + phosphate in the cytoplasm. Myo-Inositol 1-Phosphatase (EC 3.1.3.25), encoded by PP_0838. Rhea 27673; KEGG R01185; MetaNetX MNXR101570.
- H2O + 1D-myo-inositol 3-phosphate(2-) => myo-inositol + phosphate in the cytoplasm. Myo-Inositol 3-Phosphatase (EC 3.1.3.25), encoded by PP_0838. Rhea 30742; KEGG R01187; MetaNetX MNXR101574.
- H2O + 1D-myo-inositol 4-phosphate(2-) => myo-inositol + phosphate in the cytoplasm. Myo-Inositol 4-Phosphatase (EC 3.1.3.25), encoded by PP_0838. Rhea 30738; KEGG R01186; MetaNetX MNXR101579.